miBC2022_Anaerotardibacter_muris_CLA_AA_M13-draft (thh32/MiMiC2): phosphopantothenate biosynthesis III (archaebacteria)
Organism: an organism or community that the file does not name
3 reactions and 2 genes.

- 3-Methyl-2-oxobutanoate + Formaldehyde -> 2-Dehydropantoate in the cytosol. 2-dehydropantoate formaldehyde-lyase (3-methyl-2-oxobutanoate-forming) (EC 2.1.2.11), encoded by NODE_1_length_475860_cov_74.251346_55599_56426. KEGG R01216; MetaNetX MNXR94792.
- H2O + 5-10-Methylenetetrahydrofolate + 3-Methyl-2-oxobutanoate <-> Tetrahydrofolate + 2-Dehydropantoate in the cytosol. 5,10-Methylenetetrahydrofolate:3-methyl-2-oxobutanoate hydroxymethyltransferase (EC 2.1.2.11), encoded by NODE_1_length_475860_cov_74.251346_55599_56426. KEGG R01226; MetaNetX MNXR101702.
- ATP + beta-Alanine + (2R)-2-hydroxy-3,3-dimethyl-4-(phosphonatooxy)butanoate -> 2 H+ + AMP + PPi + 4-phosphopantothenate in the cytosol. (R)-4-phosphopantoate:beta-alanine ligase (AMP-forming) (EC 6.3.2.36), encoded by NODE_1_length_475860_cov_74.251346_56528_57355.